1121115.15 (emmamglass/ProbioticsAndWomensHealth): Drug metabolism - other enzymes
Organism: Blautia wexlerae DSM 19850
9 reactions and 9 genes.
The model file names no subsystems; reactions are grouped by the subsystem or pathway that their identifiers have in BiGG, VMH, KEGG or MetaCyc, so a group may be only a fragment of its pathway.
Identifiers like rob:CK5_30520 are KEGG genes, often of other species, which seem to stand in for this genome's matching genes.

1. 5,6-dihydro-5-fluorouracil amidohydrolase (rxn11755_c), EC 3.5.2.2
   5-Fluorodihydrouracil + H2O <=> 2-Fluoro-3-ureidopropionic acid + H+  (cytosol)
   Genes: rob:CK5_30520

2. 5'-deoxy-5-fluorocytidine aminohydrolase (rxn11749_c), EC 3.5.4.5
   5'-Deoxy-5-fluorocytidine + H2O + H+ <=> Doxifluridine + NH3  (cytosol)
   Genes: rto:RTO_23440

3. 5-fluorouridine:phosphate alpha-D-ribosyltransferase (rxn11757_c), EC 2.4.2.3
   5-FU + Ribose 1-phosphate => 5-Fluorouridine + Phosphate  (cytosol)
   Genes: rto:RTO_23450

4. ATP:5-fluorouridine 5'-phosphotransferase (rxn11760_c), EC 2.7.1.48
   ATP + 5-Fluorouridine <=> 5-Fluorouridine monophosphate + ADP + H+  (cytosol)
   Genes: csr:Cspa_c40660 or rum:CK1_18370

5. 6-Methylthiopurine 5'-Monophosphate Ribonucleotide:Diphosphate Phospho-D-Ribosyltransferase (rxn11766_c), EC 2.4.2.8
   6-Methylmercaptopurine + PRPP <=> 6-Methylthioinosine-5'-monophosphate + PPi + H+  (cytosol)
   Genes: rob:CK5_21270

6. 6-Thioinosine 5'-Monophosphate:Diphosphate Phospho-D-Ribosyltransferase (rxn11765_c), EC 2.4.2.8
   Mercaptopurine + PRPP <=> 6-Thioinosine 5'-monophosphate + PPi + H+  (cytosol)
   Genes: rob:CK5_21270

7. 6-thioinosine 5'-monophosphate:NAD+ oxidoreductase (rxn11768_c), EC 1.1.1.205
   6-Thioinosine 5'-monophosphate + H2O + NAD <=> 6-Thioxanthine 5'-monophosphate + NADH + H+  (cytosol)
   Genes: rum:CK1_00670 or ruf:TH63_01540

8. 6-Thioxanthine 5'-Monophosphate:L-Glutamine Amido-Ligase (Amp-Forming) (rxn11772_c), EC 6.3.5.2
   H2O + ATP + L-Glutamine + 6-Thioxanthine 5'-monophosphate <=> 6-Thioguanosine monophosphate + PPi + AMP + L-Glutamate + 3 H+  (cytosol)
   Genes: blab:EYS05_04550

9. 6-Thioguanosine Monophosphate:Diphosphate Phospho-D-Ribosyltransferase (rxn11773_c), EC 2.4.2.8
   Thioguanine + PRPP <=> 6-Thioguanosine monophosphate + PPi + H+  (cytosol)
   Genes: rob:CK5_21270